One subsystem of AGORA2 Acinetobacter pittii ANC 4050, a genome-scale metabolic model of Acinetobacter pittii ANC 4050, version 2.01: 3 reactions and 3 genes.

reaction | equation | compartment | EC | gene rule | PMID
2-Isopentenyl-diphosphate:ATP delta2-isopentenyltransferase | ATP + Dimethylallyl diphosphate + H+ <=> Isopentenyladenosine-5-triphosphate + Diphosphate | cytosol | - | WP_016140182.1 or F931_RS04110 | -
O-Acetyl-L-serine acetate-lyase (adding N6-substituted adenine) | O-Acetyl-L-serine + trans-Zeatin <=> Acetate + H+ + Lupinate | cytosol | - | WP_016140793.1 | -
2-Isopentenyl-diphosphate:ADP delta2-isopentenyltransferase | ADP + Dimethylallyl diphosphate + H+ <=> Isopnetenyladenosine-5-diphosphate + Diphosphate | cytosol | - | F931_RS04110 or WP_016140182.1 | -

Genes: WP_016140182.1, F931_RS04110, WP_016140793.1

Subsystem: Zeatin biosynthesis